A KEGG organism pathway
Organism: Chlamydia muridarum Nigg3 (Prokaryotes > Bacteria > Chlamydiota > Chlamydia)
Genes are placed on KEGG's reference pathway by orthology. The organism may not use every step.

Reaction sequence 1:
1. 2-Oxoglutarate + Enzyme N6-(lipoyl)lysine => [Dihydrolipoyllysine-residue succinyltransferase] S-succinyldihydrolipoyllysine. 2-Oxoglutarate + Thiamin diphosphate <=> 3-Carboxy-1-hydroxypropyl-ThPP + CO2 (R00621, EC 1.2.4.2). Catalysed by 2-oxoglutarate dehydrogenase E1 component: DNC_01630. Then: 3-Carboxy-1-hydroxypropyl-ThPP + Enzyme N6-(lipoyl)lysine <=> [Dihydrolipoyllysine-residue succinyltransferase] S-succinyldihydrolipoyllysine + Thiamin diphosphate (R03316, EC 1.2.4.2). Catalysed by 2-oxoglutarate dehydrogenase E1 component: DNC_01630. Alternatively: 2-Oxoglutarate + Enzyme N6-(lipoyl)lysine <=> [Dihydrolipoyllysine-residue succinyltransferase] S-succinyldihydrolipoyllysine + CO2 (R01700, EC 1.2.4.2). Catalysed by 2-oxoglutarate dehydrogenase E1 component: DNC_01630.
2. [Dihydrolipoyllysine-residue succinyltransferase] S-succinyldihydrolipoyllysine <=> Succinyl-CoA + Enzyme N6-(dihydrolipoyl)lysine. Succinyl-CoA + Enzyme N6-(dihydrolipoyl)lysine <=> CoA + [Dihydrolipoyllysine-residue succinyltransferase] S-succinyldihydrolipoyllysine (R02570, EC 2.3.1.61). Catalysed by 2-oxoglutarate dehydrogenase E2 component (dihydrolipoamide succinyltransferase): DNC_03450, DNC_01635.
3. Enzyme N6-(dihydrolipoyl)lysine <=> Enzyme N6-(lipoyl)lysine. Enzyme N6-(dihydrolipoyl)lysine + NAD+ <=> Enzyme N6-(lipoyl)lysine + NADH + H+ (R07618, EC 1.8.1.4). Catalysed by dihydrolipoyl dehydrogenase: DNC_04300.
4. Succinyl-CoA <=> Succinate. ATP + Succinate + CoA <=> ADP + Orthophosphate + Succinyl-CoA (R00405, EC 6.2.1.5). Catalysed by succinyl-CoA synthetase alpha subunit: DNC_01055; succinyl-CoA synthetase beta subunit: DNC_01050.
5. Succinate <=> Fumarate. Quinone + Succinate <=> Hydroquinone + Fumarate (R02164, EC 1.3.5.1). Catalysed by succinate dehydrogenase flavoprotein subunit: DNC_04475; succinate dehydrogenase iron-sulfur subunit: sdhB (DNC_04470); succinate dehydrogenase cytochrome b subunit: DNC_04480.
6. Fumarate <=> (S)-Malate. (S)-Malate <=> Fumarate + H2O (R01082, EC 4.2.1.2). Catalysed by fumarate hydratase, class II: DNC_01230.
7. (S)-Malate <=> Oxaloacetate. (S)-Malate + NAD+ <=> Oxaloacetate + NADH + H+ (R00342, EC 1.1.1.37). Catalysed by malate dehydrogenase: DNC_03320.

Reaction sequence 2:
1. Pyruvate + Thiamin diphosphate => 2-(alpha-Hydroxyethyl)thiamine diphosphate. Pyruvate + Thiamin diphosphate <=> 2-(alpha-Hydroxyethyl)thiamine diphosphate + CO2 (R00014, EC 1.2.4.1). Catalysed by pyruvate dehydrogenase E1 component subunit alpha: DNC_02620; pyruvate dehydrogenase E1 component subunit beta: DNC_02625.
2. 2-(alpha-Hydroxyethyl)thiamine diphosphate + Enzyme N6-(lipoyl)lysine <=> [Dihydrolipoyllysine-residue acetyltransferase] S-acetyldihydrolipoyllysine + Thiamin diphosphate (R03270, EC 1.2.4.1). Catalysed by pyruvate dehydrogenase E1 component subunit alpha: DNC_02620; pyruvate dehydrogenase E1 component subunit beta: DNC_02625.
3. [Dihydrolipoyllysine-residue acetyltransferase] S-acetyldihydrolipoyllysine <=> Acetyl-CoA + Enzyme N6-(dihydrolipoyl)lysine. Acetyl-CoA + Enzyme N6-(dihydrolipoyl)lysine <=> CoA + [Dihydrolipoyllysine-residue acetyltransferase] S-acetyldihydrolipoyllysine (R02569, EC 2.3.1.12). Catalysed by pyruvate dehydrogenase E2 component (dihydrolipoyllysine-residue acetyltransferase): DNC_02630.
- Alternative to steps 1-3: Pyruvate => Acetyl-CoA. Pyruvate + CoA + NAD+ <=> Acetyl-CoA + CO2 + NADH + H+ (R00209, EC 1.2.1.104). Catalysed by pyruvate dehydrogenase E1 component subunit alpha: DNC_02620; pyruvate dehydrogenase E1 component subunit beta: DNC_02625; dihydrolipoyl dehydrogenase: DNC_04300; pyruvate dehydrogenase E2 component (dihydrolipoyllysine-residue acetyltransferase): DNC_02630.
4. Enzyme N6-(dihydrolipoyl)lysine <=> Enzyme N6-(lipoyl)lysine. Reaction R07618 (DNC_04300), as in step 3 of reaction sequence 1.

Further reactions:
- Oxaloacetate => Phosphoenolpyruvate. GTP + Oxaloacetate <=> GDP + Phosphoenolpyruvate + CO2 (R00431, EC 4.1.1.32). Catalysed by phosphoenolpyruvate carboxykinase (GTP): DNC_00440.
- Oxaloacetate => Phosphoenolpyruvate. ITP + Oxaloacetate <=> IDP + Phosphoenolpyruvate + CO2 (R00726, EC 4.1.1.32). Catalysed by phosphoenolpyruvate carboxykinase (GTP): DNC_00440.

This pathway is Citrate cycle (TCA cycle) - Chlamydia muridarum Nigg3.
KEGG pathway cmx00020
Class: Metabolism > Carbohydrate metabolism

Modules complete in this genome:
- Citrate cycle, second carbon oxidation, 2-oxoglutarate => oxaloacetate (M00011)
- Pyruvate oxidation, pyruvate => acetyl-CoA (M00307)
